One subsystem of AGORA2 Escherichia coli KTE97, a genome-scale metabolic model of Escherichia coli KTE97, version 2.01: 20 reactions and 17 genes.

1. 1-deoxy-D-xylulose 5-phosphate synthase, EC 4.1.3.37
   Glyceraldehyde 3-phosphate + proton + Pyruvate => Carbon dioxide + 1-deoxy-D-xylulose 5-phosphate  (cytosol)
   Genes: 1169370.3.343.peg

2. 1-deoxy-D-xylulose reductoisomerase, reversible, EC 1.1.1.267
   1-deoxy-D-xylulose 5-phosphate + proton + Nicotinamide adenine dinucleotide phosphate - reduced <=> 2-C-methyl-D-erythritol 4-phosphate + Nicotinamide adenine dinucleotide phosphate  (cytosol)
   Genes: WI1_RS21765 or WP_000811923.1

3. 2-C-methyl-D-erythritol 4-phosphate cytidylyltransferase, EC 2.7.7.60
   2-C-methyl-D-erythritol 4-phosphate + CTP + proton => 4-(cytidine 5-diphospho)-2-C-methyl-D-erythritol + Diphosphate  (cytosol)
   Genes: WP_000246149.1 or WI1_RS09675

4. 4-(cytidine 5-diphospho)-2-C-methyl-D-erythritol kinase, EC 2.7.1.148
   4-(cytidine 5-diphospho)-2-C-methyl-D-erythritol + ATP => 2-phospho-4-(cytidine 5-diphospho)-2-C-methyl-D-erythritol + ADP + proton  (cytosol)
   Genes: WI1_RS17000

5. 2-C-methyl-D-erythritol 2,4-cyclodiphosphate synthase, EC 4.6.1.12
   2-phospho-4-(cytidine 5-diphospho)-2-C-methyl-D-erythritol => 2-C-methyl-D-erythritol 2,4-cyclodiphosphate + CMP  (cytosol)
   Genes: WP_001219237.1 or WI1_RS09680

6. 2C-methyl-D-erythritol 2,4 cyclodiphosphate dehydratase, EC 1.17.7.1
   2-C-methyl-D-erythritol 2,4-cyclodiphosphate + Nicotinamide adenine dinucleotide - reduced => 1-hydroxy-2-methyl-2-(E)-butenyl 4-diphosphate + Water + Nicotinamide adenine dinucleotide  (cytosol)
   Genes: WI1_RS10615

7. 1-hydroxy-2-methyl-2-(E)-butenyl 4-diphosphate reductase (dmpp), EC 1.17.1.2
   1-hydroxy-2-methyl-2-(E)-butenyl 4-diphosphate + proton + Nicotinamide adenine dinucleotide - reduced => Dimethylallyl diphosphate + Water + Nicotinamide adenine dinucleotide  (cytosol)
   Genes: WI1_RS00620 or WP_001166403.1

8. Dimethylallyl-diphosphate:aspulvinone-E dimethylallyltransferase
   Aspulvinone E + 2 Dimethylallyl diphosphate <=> Aspulvinone H + 2 Diphosphate  (cytosol)
   Genes: WI1_RS02620

9. 4-hydroxy-3-methylbut-2-enyl diphosphate reductase (NADP), reversible, EC 1.17.1.2
   1-hydroxy-2-methyl-2-(E)-butenyl 4-diphosphate + proton + Nicotinamide adenine dinucleotide phosphate - reduced <=> Dimethylallyl diphosphate + Water + Nicotinamide adenine dinucleotide phosphate  (cytosol)
   Genes: WP_001166403.1 or WI1_RS00620

10. dimethylallyl-diphosphate:leachianone-G 2-dimethylallyltransferase
   Dimethylallyl diphosphate + Leachianone G <=> Diphosphate + Sophoraflavanone G  (cytosol)
   Genes: WI1_RS01855

11. dimethylallyl-diphosphate:naringenin 8-dimethylallyltransferase
   Dimethylallyl diphosphate + Naringenin <=> Flavaprenin + Diphosphate  (cytosol)
   Genes: WP_001305044.1 or WI1_RS03215

12. 1-hydroxy-2-methyl-2-(E)-butenyl 4-diphosphate reductase (ipdp), EC 1.17.1.2
   1-hydroxy-2-methyl-2-(E)-butenyl 4-diphosphate + proton + Nicotinamide adenine dinucleotide - reduced => Water + Isopentenyl diphosphate + Nicotinamide adenine dinucleotide  (cytosol)
   Genes: WP_001166403.1 or WI1_RS00620

13. geranylgeranyltranstransferase, EC 2.5.1.81
   2-trans,6-trans,10-trans-geranylgeranyl diphosphate(3-) + Isopentenyl diphosphate => all-trans-Pentaprenyl diphosphate + Diphosphate  (cytosol)
   Genes: WI1_RS07270

14. trans-pentaprenyltranstransferase, EC 2.5.1.90
   Isopentenyl diphosphate + all-trans-Pentaprenyl diphosphate => all-trans-Hexaprenyl diphosphate + Diphosphate  (cytosol)
   Genes: WI1_RS07270

15. trans-hexaprenyltranstransferase, EC 2.5.1.30
   all-trans-Hexaprenyl diphosphate + Isopentenyl diphosphate => all-trans-Heptaprenyl diphosphate + Diphosphate  (cytosol)
   Genes: WI1_RS07270

16. all-trans-Heptaprenyltransferase, EC 2.5.1.90
   all-trans-Heptaprenyl diphosphate + Isopentenyl diphosphate => all-trans-Octaprenyl diphosphate + Diphosphate  (cytosol)
   Genes: WI1_RS07270

17. prenyl transferase, EC 2.5.1.30
   Farnesyl diphosphate + 4 Isopentenyl diphosphate => all-trans-Heptaprenyl diphosphate + 4 Diphosphate  (cytosol)

18. isopentenyl-diphosphateNAD(P)+ oxidoreductase, EC 1.17.1.2
   1-hydroxy-2-methyl-2-(E)-butenyl 4-diphosphate + proton + Nicotinamide adenine dinucleotide phosphate - reduced => Water + Isopentenyl diphosphate + Nicotinamide adenine dinucleotide phosphate  (cytosol)
   Genes: WP_001166403.1 or WI1_RS00620

19. S-prenyl-L-cysteine:oxygen oxidoreductase
   Water + O2 + Prenyl-L-cysteine => L-cysteine + Hydrogen peroxide + Prenal  (cytosol)
   Genes: WP_001443156.1

20. solanesyl-diphosphate:4-hydroxybenzoate nonaprenyltransferase
   4-hydroxybenzoate + all-trans-Nonaprenyl diphosphate; solanesyl diphosphate <=> Nonaprenyl-4-hydroxybenzoate + Diphosphate  (cytosol)
   Genes: WI1_RS02620

Genes: WI1_RS17000, WI1_RS02620, WI1_RS00620, WP_001166403.1, WI1_RS21765, WP_000811923.1, 1169370.3.343.peg, WI1_RS07270, WI1_RS01855, WI1_RS10615, WP_001219237.1, WI1_RS09680, WP_000246149.1, WI1_RS09675, WP_001305044.1, WI1_RS03215, WP_001443156.1

Subsystem: Terpenoid backbone biosynthesis